Nitrotoluene degradation in [Ruminococcus] lactaris (metagenomic species pangenome msp_0250)
Subsystem of Gut microbiome atlas model msp_0250, a genome-scale metabolic model of [Ruminococcus] lactaris (metagenomic species pangenome msp_0250). It holds 3 reactions.
The model file names no subsystems; reactions are grouped by the subsystem or pathway that their identifiers have in BiGG, VMH, KEGG or MetaCyc, so a group may be only a fragment of its pathway.

reaction | equation | compartment | EC | gene rule | PMID
rxn07804 | 2 NADPH + 2 H+ + Trinitrotoluene => H2O + 2 NADP + 4-Hydroxylamino-2,6-dinitrotoluene | cytosol | 1.-.-.- | - | -
rxn07807 | 2 NADH + 2 H+ + Trinitrotoluene => H2O + 2 NAD + 4-Hydroxylamino-2,6-dinitrotoluene | cytosol | 1.-.-.- | - | -
rxn07832 | 2 NADH + 2 H+ + Trinitrotoluene <=> H2O + 2 NAD + 2-Hydroxylamino-4,6-dinitrotoluene | cytosol | 1.-.-.- | - | -